One subsystem of KBase model GCF_000008565.1, a genome-scale metabolic model of Deinococcus radiodurans R1 = ATCC 13939 = DSM 20539: 5 reactions and 5 genes.
The model file names no subsystems; reactions are grouped by the subsystem or pathway that their identifiers have in BiGG, VMH, KEGG or MetaCyc, so a group may be only a fragment of its pathway.

1. dTTP:alpha-D-glucose-1-phosphate thymidylyltransferase, EC 2.7.7.24
   Glucose-1-phosphate + TTP ⇌ PPi + dTDPglucose  (cytosol)
   Genes: DR_A0042 and DR_A0031

2. dTDPglucose 4,6-hydro-lyase, EC 4.2.1.46
   dTDPglucose → H2O + dTDP-4-oxo-6-deoxy-D-glucose  (cytosol)
   Genes: DR_A0041

3. dTDP-4-dehydro-6-deoxy-D-glucose 3,5-epimerase, EC 5.1.3.13
   dTDP-4-oxo-6-deoxy-D-glucose → dTDP-4-oxo-L-rhamnose  (cytosol)

4. dTDP-6-deoxy-L-mannose:NADP+ 4-oxidoreductase, EC 1.1.1.133
   NADP + dTDP-rhamnose ⇌ NADPH + H+ + dTDP-4-oxo-L-rhamnose  (cytosol)
   Genes: DR_A0044

5. 1D-myo-Inositol 3-phosphate phosphohydrolase, EC 3.1.3.25
   H2O + Inositol 3-phosphate → Phosphate + L-Inositol  (cytosol)
   Genes: DR_1703

Genes: DR_A0041, DR_A0042, DR_A0031, DR_1703, DR_A0044

Subsystem: Streptomycin biosynthesis